hydrogen sulfide biosynthesis II (mammalian) in an organism or community that the file does not name
Subsystem of 374_genome (pavan-kumar-s/community_modelling), a genome-scale metabolic model of an organism or community that the file does not name. It holds 3 reactions and 2 genes.

1. L-homocysteine hydrogen-sulfide-lyase (deaminating; 2-oxobutanoate-forming) (rxn00949_c0), EC 4.4.1.2
   H2O + Homocysteine → H+ + NH3 + 2-Oxobutyrate + H2S  (cytosol)
   Genes: NODE_2_359248_357947 or NODE_2_208191_206938

2. L-homocysteine hydrogen-sulfide-lyase (rxn14246_c0), EC 4.4.1.2
   Homocysteine ⇌ H+ + H2S + 2-Aminobut-2-enoate  (cytosol)
   Genes: NODE_2_359248_357947 or NODE_2_208191_206938

3. 2-Aminobut-2-enoate aminohydrolase (spontaneous) (rxn14167_c0), EC 4.4.1.2
   H2O + 2-Aminobut-2-enoate → NH3 + 2-Oxobutyrate  (cytosol)
   Genes: NODE_2_359248_357947 or NODE_2_208191_206938